One subsystem of Andres (Talon-Jost/SynCom), a genome-scale metabolic model of an organism or community that the file does not name: 51 reactions and 4 genes.

reaction | equation | compartment | EC | gene rule | PMID
sn-Glycerol-3-phosphate:NAD+ 2-oxidoreductase | H+ + NADH + Glycerone-phosphate => NAD + Glycerol-3-phosphate | cytosol | 1.1.1.8 | gnl_DSMZ_unitig_0_quiver_consensus_1914091_1915110 | -
Acyl-CoA:sn-glycerol-3-phosphate 2-O-acyltransferase | Glycerol-3-phosphate + Acyl-CoA => CoA + 2-Acyl-sn-glycerol 3-phosphate | cytosol | 2.3.1.15 | gnl_DSMZ_unitig_0_quiver_consensus_1308840_1306381 | -
Acyl-CoA:2-acyl-sn-glycerol-3-phosphate O-acyltransferase | Acyl-CoA + 2-Acyl-sn-glycerol 3-phosphate => H+ + CoA + 1,2-diacyl-sn-glycerol 3-phosphate | cytosol | 2.3.1.51 | gnl_DSMZ_unitig_0_quiver_consensus_33030_32299 | -
CTP:phosphatidate cytidyltransferase | CTP + 1,2-diacyl-sn-glycerol 3-phosphate <=> PPi + H+ + CDP-diacylglycerol | cytosol | 2.7.7.41 | gnl_DSMZ_unitig_0_quiver_consensus_1330159_1330935 | -
glycerol-3-phosphate acyltransferase (C12:0) | Glycerol-3-phosphate + Dodecanoyl-ACP => ACP + 1-dodecanoyl-sn-glycerol 3-phosphate | cytosol | 2.3.1.15 | gnl_DSMZ_unitig_0_quiver_consensus_1308840_1306381 | -
1-tetradecanoyl-sn-glycerol 3-phosphate O-acyltransferase (n-C14:0) | H+ + Myristoyl-ACP + 1-tetradecanoyl-sn-glycerol 3-phosphate <=> ACP + 1,2-ditetradecanoyl-sn-glycerol 3-phosphate | cytosol | 2.3.1.51 | gnl_DSMZ_unitig_0_quiver_consensus_33030_32299 | -
glycerol-3-phosphate acyltransferase (C14:0) | Glycerol-3-phosphate + Myristoyl-ACP <=> ACP + 1-tetradecanoyl-sn-glycerol 3-phosphate | cytosol | 2.3.1.15 | gnl_DSMZ_unitig_0_quiver_consensus_1308840_1306381 | -
myristoyl-1-acylglycerol-3-phosphate O-acyltransferase | H+ + Myristoyl-CoA + 1-tetradecanoyl-sn-glycerol 3-phosphate => CoA + 1,2-ditetradecanoyl-sn-glycerol 3-phosphate | cytosol | 2.3.1.51 | gnl_DSMZ_unitig_0_quiver_consensus_33030_32299 | -
CDP-diacylglycerol synthetase (n-C14:0) | CTP + 1,2-ditetradecanoyl-sn-glycerol 3-phosphate => PPi + H+ + CDP-1,2-ditetradecanoylglycerol | cytosol | 2.7.7.41 | gnl_DSMZ_unitig_0_quiver_consensus_1330159_1330935 | -
1-tetradecanoyl-sn-glycerol 3-phosphate O-acyltransferase (n-C12:0) | H+ + Dodecanoyl-ACP + 1-dodecanoyl-sn-glycerol 3-phosphate => ACP + 1,2-didodecanoyl-sn-glycerol 3-phosphate | cytosol | 2.3.1.51 | gnl_DSMZ_unitig_0_quiver_consensus_33030_32299 | -
CDP-diacylglycerol synthetase (n-C12:0) | CTP + 1,2-didodecanoyl-sn-glycerol 3-phosphate => PPi + H+ + CDP-1,2-didodecanoylglycerol | cytosol | 2.7.7.41 | gnl_DSMZ_unitig_0_quiver_consensus_1330159_1330935 | -
glycerol-3-phosphate acyltransferase (C14:1) | H+ + Glycerol-3-phosphate + Tetradecenoyl-ACP => ACP + 1-tetradec-7-enoyl-sn-glycerol 3-phosphate | cytosol | 2.3.1.15 | gnl_DSMZ_unitig_0_quiver_consensus_1308840_1306381 | -
1-tetradec-7-enoyl-sn-glycerol 3-phosphate O-acyltransferase (n-C14:1) | Tetradecenoyl-ACP + 1-tetradec-7-enoyl-sn-glycerol 3-phosphate => ACP + 1,2-ditetradec-7-enoyl-sn-glycerol 3-phosphate | cytosol | 2.3.1.51 | gnl_DSMZ_unitig_0_quiver_consensus_33030_32299 | -
CDP-diacylglycerol synthetase (n-C14:1) | CTP + 1,2-ditetradec-7-enoyl-sn-glycerol 3-phosphate => PPi + H+ + CDP-1,2-ditetradec-7-enoylglycerol | cytosol | 2.7.7.41 | gnl_DSMZ_unitig_0_quiver_consensus_1330159_1330935 | -
glycerol-3-phosphate acyltransferase (C16:0) | H+ + Glycerol-3-phosphate + Palmitoyl-ACP => ACP + 1-hexadecanoyl-sn-glycerol 3-phosphate | cytosol | 2.3.1.15 | gnl_DSMZ_unitig_0_quiver_consensus_1308840_1306381 | -
1-hexadecanoyl-sn-glycerol 3-phosphate O-acyltransferase (n-C16:0) | Palmitoyl-ACP + 1-hexadecanoyl-sn-glycerol 3-phosphate => ACP + 1,2-dihexadecanoyl-sn-glycerol 3-phosphate | cytosol | 2.3.1.51 | gnl_DSMZ_unitig_0_quiver_consensus_33030_32299 | -
CDP-diacylglycerol synthetase (n-C16:0) | CTP + 1,2-dihexadecanoyl-sn-glycerol 3-phosphate => PPi + H+ + CDP-1,2-dihexadecanoylglycerol | cytosol | 2.7.7.41 | gnl_DSMZ_unitig_0_quiver_consensus_1330159_1330935 | -
glycerol-3-phosphate: acyl-coa acyltransferase (16:0) | CoA + 1-hexadecanoyl-sn-glycerol 3-phosphate => H+ + Glycerol-3-phosphate + Palmitoyl-CoA | cytosol | 2.3.1.15 | gnl_DSMZ_unitig_0_quiver_consensus_1308840_1306381 | -
glycerol-3-phosphate acyltransferase (C16:1) | H+ + Glycerol-3-phosphate + Hexadecenoyl-ACP => ACP + 1-hexadec-9-enoyl-sn-glycerol 3-phosphate | cytosol | 2.3.1.15 | gnl_DSMZ_unitig_0_quiver_consensus_1308840_1306381 | -
1-hexadec-7-enoyl-sn-glycerol 3-phosphate O-acyltransferase (n-C16:1) | Hexadecenoyl-ACP + 1-hexadec-9-enoyl-sn-glycerol 3-phosphate => ACP + 1,2-dihexadec-9-enoyl-sn-glycerol 3-phosphate | cytosol | 2.3.1.51 | gnl_DSMZ_unitig_0_quiver_consensus_33030_32299 | -
CDP-diacylglycerol synthetase (n-C16:1) | CTP + 1,2-dihexadec-9-enoyl-sn-glycerol 3-phosphate => PPi + H+ + CDP-1,2-dihexadec-9-enoylglycerol | cytosol | 2.7.7.41 | gnl_DSMZ_unitig_0_quiver_consensus_1330159_1330935 | -
glycerol-3-phosphate acyltransferase (C18:0) | Glycerol-3-phosphate + Octadecanoyl-ACP => ACP + 1-octadecanoyl-sn-glycerol 3-phosphate | cytosol | 2.3.1.15 | gnl_DSMZ_unitig_0_quiver_consensus_1308840_1306381 | -
1-octadecanoyl-sn-glycerol 3-phosphate O-acyltransferase (n-C18:0) | H+ + Octadecanoyl-ACP + 1-octadecanoyl-sn-glycerol 3-phosphate => ACP + 1,2-dioctadecanoyl-sn-glycerol 3-phosphate | cytosol | 2.3.1.51 | gnl_DSMZ_unitig_0_quiver_consensus_33030_32299 | -
CDP-diacylglycerol synthetase (n-C18:0) | CTP + 1,2-dioctadecanoyl-sn-glycerol 3-phosphate => PPi + H+ + CDP-1,2-dioctadecanoylglycerol | cytosol | 2.7.7.41 | gnl_DSMZ_unitig_0_quiver_consensus_1330159_1330935 | -
stearoyl-1-acylglycerol-3-phosphate O-acyltransferase | H+ + strcoa + 1-octadecanoyl-sn-glycerol 3-phosphate => CoA + 1,2-dioctadecanoyl-sn-glycerol 3-phosphate | cytosol | 2.3.1.51 | gnl_DSMZ_unitig_0_quiver_consensus_33030_32299 | -
glycerol-3-phosphate acyltransferase (C18:1) | H+ + Glycerol-3-phosphate + Octadecenoyl-ACP => ACP + 1-octadec-11-enoyl-sn-glycerol 3-phosphate | cytosol | 2.3.1.15 | gnl_DSMZ_unitig_0_quiver_consensus_1308840_1306381 | -
1-octadec-7-enoyl-sn-glycerol 3-phosphate O-acyltransferase (n-C18:1) | Octadecenoyl-ACP + 1-octadec-11-enoyl-sn-glycerol 3-phosphate => ACP + 1,2-dioctadec-11-enoyl-sn-glycerol 3-phosphate | cytosol | 2.3.1.51 | gnl_DSMZ_unitig_0_quiver_consensus_33030_32299 | -
CDP-diacylglycerol synthetase (n-C18:1) | CTP + 1,2-dioctadec-11-enoyl-sn-glycerol 3-phosphate => PPi + H+ + CDP-1,2-dioctadec-11-enoylglycerol | cytosol | 2.7.7.41 | gnl_DSMZ_unitig_0_quiver_consensus_1330159_1330935 | -
myristoyl-glycerol-3-phosphate O-acyltransferase | Glycerol-3-phosphate + Myristoyl-CoA => CoA + 1-tetradecanoyl-sn-glycerol 3-phosphate | cytosol | 2.3.1.15 | gnl_DSMZ_unitig_0_quiver_consensus_1308840_1306381 | -
acyl-CoA:sn-glycerol-3-phosphate 1-O-acyltransferase | Glycerol-3-phosphate + strcoa => CoA + 1-octadecanoyl-sn-glycerol 3-phosphate | cytosol | 2.3.1.15 | gnl_DSMZ_unitig_0_quiver_consensus_1308840_1306381 | -
isoheptadecanoyl-glycerol-3-phosphate O-acyltransferase | Glycerol-3-phosphate + fa11coa => CoA + 1-isoheptadecanoyl-sn-glycerol 3-phosphate | cytosol | 2.3.1.15 | gnl_DSMZ_unitig_0_quiver_consensus_1308840_1306381 | -
isoheptadecanoyl-1-acylglycerol-3-phosphate O-acyltransferase | fa11coa + 1-isoheptadecanoyl-sn-glycerol 3-phosphate => H+ + CoA + 1,2-diisoheptadecanoyl-sn-glycerol 3-phosphate | cytosol | 2.3.1.51 | gnl_DSMZ_unitig_0_quiver_consensus_33030_32299 | -
isoheptadecanoyl-phosphatidate cytidylyltransferase | CTP + 1,2-diisoheptadecanoyl-sn-glycerol 3-phosphate <=> PPi + H+ + CDP-1,2-diisoheptadecanoylglycerol | cytosol | 2.7.7.41 | gnl_DSMZ_unitig_0_quiver_consensus_1330159_1330935 | -
anteisoheptadecanoyl-glycerol-3-phosphate O-acyltransferase | Glycerol-3-phosphate + fa12coa => CoA + 1-anteisoheptadecanoyl-sn-glycerol 3-phosphate | cytosol | 2.3.1.15 | gnl_DSMZ_unitig_0_quiver_consensus_1308840_1306381 | -
anteisoheptadecanoyl-1-acylglycerol-3-phosphate O-acyltransferase | fa12coa + 1-anteisoheptadecanoyl-sn-glycerol 3-phosphate => H+ + CoA + 1,2-dianteisoheptadecanoyl-sn-glycerol 3-phosphate | cytosol | 2.3.1.51 | gnl_DSMZ_unitig_0_quiver_consensus_33030_32299 | -
anteisoheptadecanoyl-phosphatidate cytidylyltransferase | CTP + 1,2-dianteisoheptadecanoyl-sn-glycerol 3-phosphate <=> PPi + H+ + CDP-1,2-dianteisoheptadecanoylglycerol | cytosol | 2.7.7.41 | gnl_DSMZ_unitig_0_quiver_consensus_1330159_1330935 | -
isotetradecanoyl-glycerol-3-phosphate O-acyltransferase | Glycerol-3-phosphate + fa1coa => CoA + 1-isotetradecanoyl-sn-glycerol 3-phosphate | cytosol | 2.3.1.15 | gnl_DSMZ_unitig_0_quiver_consensus_1308840_1306381 | -
isotetradecanoyl-1-acylglycerol-3-phosphate O-acyltransferase | fa1coa + 1-isotetradecanoyl-sn-glycerol 3-phosphate => H+ + CoA + 1,2-diisotetradecanoyl-sn-glycerol 3-phosphate | cytosol | 2.3.1.51 | gnl_DSMZ_unitig_0_quiver_consensus_33030_32299 | -
isotetradecanoyl-phosphatidate cytidylyltransferase | CTP + 1,2-diisotetradecanoyl-sn-glycerol 3-phosphate <=> PPi + H+ + CDP-1,2-diisotetradecanoylglycerol | cytosol | 2.7.7.41 | gnl_DSMZ_unitig_0_quiver_consensus_1330159_1330935 | -
isopentadecanoyl-glycerol-3-phosphate O-acyltransferase | Glycerol-3-phosphate + fa3coa => CoA + 1-isopentadecanoyl-sn-glycerol 3-phosphate | cytosol | 2.3.1.15 | gnl_DSMZ_unitig_0_quiver_consensus_1308840_1306381 | -
isopentadecanoyl-1-acylglycerol-3-phosphate O-acyltransferase | fa3coa + 1-isopentadecanoyl-sn-glycerol 3-phosphate => H+ + CoA + 1,2-diisopentadecanoyl-sn-glycerol 3-phosphate | cytosol | 2.3.1.51 | gnl_DSMZ_unitig_0_quiver_consensus_33030_32299 | -
isopentadecanoyl-phosphatidate cytidylyltransferase | CTP + 1,2-diisopentadecanoyl-sn-glycerol 3-phosphate <=> PPi + H+ + CDP-1,2-diisopentadecanoylglycerol | cytosol | 2.7.7.41 | gnl_DSMZ_unitig_0_quiver_consensus_1330159_1330935 | -
anteisopentadecanoyl-glycerol-3-phosphate O-acyltransferase | Glycerol-3-phosphate + fa4coa => CoA + 1-anteisopentadecanoyl-sn-glycerol 3-phosphate | cytosol | 2.3.1.15 | gnl_DSMZ_unitig_0_quiver_consensus_1308840_1306381 | -
anteisopentadecanoyl-1-acylglycerol-3-phosphate O-acyltransferase | fa4coa + 1-anteisopentadecanoyl-sn-glycerol 3-phosphate => H+ + CoA + 1,2-dianteisopentadecanoyl-sn-glycerol 3-phosphate | cytosol | 2.3.1.51 | gnl_DSMZ_unitig_0_quiver_consensus_33030_32299 | -
anteisopentadecanoyl-phosphatidate cytidylyltransferase | CTP + 1,2-dianteisopentadecanoyl-sn-glycerol 3-phosphate <=> PPi + H+ + CDP-1,2-dianteisopentadecanoylglycerol | cytosol | 2.7.7.41 | gnl_DSMZ_unitig_0_quiver_consensus_1330159_1330935 | -
isohexadecanoyl-glycerol-3-phosphate O-acyltransferase | Glycerol-3-phosphate + fa6coa => CoA + 1-isohexadecanoyl-sn-glycerol 3-phosphate | cytosol | 2.3.1.15 | gnl_DSMZ_unitig_0_quiver_consensus_1308840_1306381 | -
isohexadecanoyl-1-acylglycerol-3-phosphate O-acyltransferase | fa6coa + 1-isohexadecanoyl-sn-glycerol 3-phosphate => H+ + CoA + 1,2-diisohexadecanoyl-sn-glycerol 3-phosphate | cytosol | 2.3.1.51 | gnl_DSMZ_unitig_0_quiver_consensus_33030_32299 | -
isohexadecanoyl-phosphatidate cytidylyltransferase | CTP + 1,2-diisohexadecanoyl-sn-glycerol 3-phosphate <=> PPi + H+ + CDP-1,2-diisohexadecanoylglycerol | cytosol | 2.7.7.41 | gnl_DSMZ_unitig_0_quiver_consensus_1330159_1330935 | -
palmitoyl-1-acylglycerol-3-phosphate O-acyltransferase | Palmitoyl-CoA + 1-hexadecanoyl-sn-glycerol 3-phosphate => CoA + 1,2-dihexadecanoyl-sn-glycerol 3-phosphate | cytosol | 2.3.1.51 | gnl_DSMZ_unitig_0_quiver_consensus_33030_32299 | -
sn-Glycerol-3-phosphate:NADP+ 2-oxidoreductase | H+ + NADPH + Glycerone-phosphate => NADP + Glycerol-3-phosphate | cytosol | 1.1.1.94 | gnl_DSMZ_unitig_0_quiver_consensus_1914091_1915110 | -
CDP-2-O-(3'-hydroxy)geranyl-3-O-geranyl-sn-glycerol synthase | CTP + 2-O-(3’-hydroxy)geranyl-3-O-geranyl-sn-glycerol => PPi + CDP-2-O-(3’-hydroxy)geranyl-3-O-geranyl-sn-glycerol | cytosol | 2.7.7.41 | gnl_DSMZ_unitig_0_quiver_consensus_1330159_1330935 | -

Subsystem: CDP-diacylglycerol biosynthesis II